Cardiolipin Biosynthesis CL(20:2(11Z,14Z)/22:5(4Z,7Z,10Z,13Z,16Z)/18:1(9Z)/16:0) (SMP0253588)

Organism: Homo sapiens
Category: Metabolite Pathway / Metabolic

Description:
Cardiolipin (CL) is an important component of the inner mitochondrial membrane where it constitutes about 20% of the total lipid composition. It is essential for the optimal function of numerous enzymes that are involved in mitochondrial energy metabolism (Wikipedia). Cardiolipin biosynthesis occurs mainly in the mitochondria, but there also exists an alternative synthesis route for CDP-diacylglycerol that takes place in the endoplasmic reticulum. This second route may supplement this pathway. All membrane-localized enzymes are coloured dark green in the image. First, dihydroxyacetone phosphate (or glycerone phosphate) from glycolysis is used by the cytosolic enzyme glycerol-3-phosphate dehydrogenase [NAD(+)] to synthesize sn-glycerol 3-phosphate. Second, the mitochondrial outer membrane enzyme glycerol-3-phosphate acyltransferase esterifies an acyl-group to the sn-1 position of sn-glycerol 3-phosphate to form 1-acyl-sn-glycerol 3-phosphate (lysophosphatidic acid or LPA). Third, the enzyme 1-acyl-sn-glycerol-3-phosphate acyltransferase converts LPA into phosphatidic acid (PA or 1,2-diacyl-sn-glycerol 3-phosphate) by esterifying an acyl-group to the sn-2 position of the glycerol backbone. PA is then transferred to the inner mitochondrial membrane to continue cardiolipin synthesis. Fourth, magnesium-dependent phosphatidate cytidylyltransferase catalyzes the conversion of PA into CDP-diacylglycerol. Fifth, CDP-diacylglycerol--glycerol-3-phosphate 3-phosphatidyltransferase synthesizes phosphatidylglycerophosphate (PGP). Sixth, phosphatidylglycerophosphatase and protein-tyrosine phosphatase dephosphorylates PGP to form phosphatidylglycerol (PG). Last, cardiolipin synthase catalyzes the synthesis of cardiolipin by transferring a phosphatidyl group from a second CDP-diacylglycerol to PG. It requires a divalent metal cation cofactor.

References:
PMID 16678169, PMID 21173190, PMID 22409430, PMID 18238778, PMID 24549054, PMID 7772607, PMID 14702039, PMID 17974005